One subsystem of Lactobacillus casei strain AMBR2 (Tjmoutinho/Lactobacillus), a genome-scale metabolic model of Lacticaseibacillus casei: 10 reactions and 6 genes.
The model file names no subsystems; reactions are grouped by the subsystem or pathway that their identifiers have in BiGG, VMH, KEGG or MetaCyc, so a group may be only a fragment of its pathway.

1. CoA:apo-[acyl-carrier-protein] pantetheinephosphotransferase, EC 2.7.8.-, 2.7.8.7
   CoA + apo-ACP <=> Adenosine 3-5-bisphosphate + ACP  (cytosol)
   Genes: 1582__SBML_DOTeSBML_DOT__peg_._2536

2. ATP:pantothenate 4'-phosphotransferase, EC 2.7.1.33
   ATP + PAN <=> ADP + H+ + 4-phosphopantothenate  (cytosol)
   Genes: 1582__SBML_DOTeSBML_DOT__peg_._188 or 1582__SBML_DOTeSBML_DOT__peg_._188

3. (R)-4'-Phosphopantothenate:L-cysteine ligase, EC 6.3.2.5
   CTP + L-Cysteine + 4-phosphopantothenate => PPi + CMP + 2 H+ + (R)-4'-Phosphopantothenoyl-L-cysteine  (cytosol)
   Genes: 1582__SBML_DOTeSBML_DOT__peg_._982

4. ATP:pantothenate 4'-phosphotransferase, EC 2.7.1.33
   ATP + N-Pantothenoylcysteine <=> ADP + H+ + (R)-4'-Phosphopantothenoyl-L-cysteine  (cytosol)
   Genes: 1582__SBML_DOTeSBML_DOT__peg_._188

5. N-[(R)-4'-Phosphopantothenoyl]-L-cysteine carboxy-lyase, EC 4.1.1.36
   H+ + (R)-4'-Phosphopantothenoyl-L-cysteine => CO2 + Phosphopantetheine  (cytosol)
   Genes: 1582__SBML_DOTeSBML_DOT__peg_._982 and 1582__SBML_DOTeSBML_DOT__peg_._982

6. ATP:pantetheine-4'-phosphate adenylyltransferase, EC 2.7.7.3
   ATP + Phosphopantetheine <=> PPi + Dephospho-CoA  (cytosol)
   Genes: 1582__SBML_DOTeSBML_DOT__peg_._610

7. ATP:dephospho-CoA 3'-phosphotransferase, EC 2.7.1.24
   ATP + Dephospho-CoA => ADP + CoA + H+  (cytosol)
   Genes: 1582__SBML_DOTeSBML_DOT__peg_._903

8. ATP:pantothenate 4'-phosphotransferase, EC 2.7.1.33, 2.7.1.34
   ATP + Pantetheine <=> ADP + H+ + Phosphopantetheine  (cytosol)
   Genes: 1582__SBML_DOTeSBML_DOT__peg_._188

9. (R)-4'-Phosphopantothenate:L-cysteine ligase, EC 6.3.2.5, 6.3.2.51
   ATP + L-Cysteine + 4-phosphopantothenate => PPi + AMP + 2 H+ + (R)-4'-Phosphopantothenoyl-L-cysteine  (cytosol)
   Genes: 1582__SBML_DOTeSBML_DOT__peg_._982

10. 5,10-Methylenetetrahydrofolate:3-methyl-2-oxobutanoate hydroxymethyltransferase, EC 2.1.2.11
   H2O + 3-Methyl-2-oxobutanoate + 5-10-Methylenetetrahydrofolate <=> Tetrahydrofolate + 2-Dehydropantoate  (cytosol)
   Genes: 1582__SBML_DOTeSBML_DOT__peg_._858

Genes: 1582__SBML_DOTeSBML_DOT__peg_._982, 1582__SBML_DOTeSBML_DOT__peg_._903, 1582__SBML_DOTeSBML_DOT__peg_._610, 1582__SBML_DOTeSBML_DOT__peg_._2536, 1582__SBML_DOTeSBML_DOT__peg_._188, 1582__SBML_DOTeSBML_DOT__peg_._858

Subsystem: Pantothenate and CoA biosynthesis